One subsystem of filtered-Reactions.tbl (DriesClose/Validation-PaRMMoSaHN), a genome-scale metabolic model of an organism or community that the file does not name: 32 reactions and 5 genes.

1. Butyryl-[acyl-carrier protein]:malonyl-CoA C-acyltransferase(decarboxylating, oxoacyl- and enoyl-reducing), EC 1.3.1.9
   H+ + NADH + But-2-enoyl-[acyl-carrier protein] => NAD + Butyryl-ACP  (cytosol)
   Genes: HFBJIN_10850 or HFBJIN_10905

2. butyryl-[acyl-carrier protein]:malonyl-[acyl-carrier-protein] C-acyltransferase (decarboxylating), EC 2.3.1.179, 2.3.1.41
   H+ + Butyryl-ACP + Malonyl-acyl-carrierprotein- => CO2 + 3-Oxohexanoyl-[acp] + ACP  (cytosol)
   Genes: HFBJIN_05810 or HFBJIN_05830 or HFBJIN_10905 or HFBJIN_20365

3. Tetradecanoyl-[acyl-carrier protein]:malonyl-CoA C-acyltransferase(decarboxylating, oxoacyl- and enoyl-reducing), EC 1.3.1.9
   H+ + NADH + (2E)-Tetradecenoyl-[acp] => NAD + Myristoyl-ACP  (cytosol)
   Genes: HFBJIN_10850 or HFBJIN_10905

4. Tetradecanoyl-[acyl-carrier protein]:malonyl-[acyl-carrier-protein] C-acyltransferase (decarboxylating), EC 2.3.1.179, 2.3.1.41
   H+ + Myristoyl-ACP + Malonyl-acyl-carrierprotein- => CO2 + 3-oxohexadecanoyl-acp + ACP  (cytosol)
   Genes: HFBJIN_05810 or HFBJIN_05830 or HFBJIN_10905 or HFBJIN_20365

5. Dodecanoyl-[acyl-carrier protein]:malonyl-CoA C-acyltransferase(decarboxylating, oxoacyl- and enoyl-reducing), EC 1.3.1.9
   H+ + NADH + (2E)-Dodecenoyl-[acp] => NAD + Dodecanoyl-ACP  (cytosol)
   Genes: HFBJIN_10850 or HFBJIN_10905

6. dodecanoyl-[acyl-carrier-protein]:malonyl-[acyl-carrier-protein] C-acyltransferase (decarboxylating), EC 2.3.1.179, 2.3.1.41
   H+ + Dodecanoyl-ACP + Malonyl-acyl-carrierprotein- => CO2 + 3-oxotetradecanoyl-acp + ACP  (cytosol)
   Genes: HFBJIN_05810 or HFBJIN_05830 or HFBJIN_10905 or HFBJIN_20365

7. Octanoyl-[acyl-carrier protein]:malonyl-CoA C-acyltransferase(decarboxylating, oxoacyl- and enoyl-reducing), EC 1.3.1.9
   H+ + NADH + (2E)-Octenoyl-[acp] => NAD + Octanoyl-ACP  (cytosol)
   Genes: HFBJIN_10850 or HFBJIN_10905

8. Octanoyl-[acyl-carrier protein]:malonyl-[acyl-carrier-protein] C-acyltransferase (decarboxylating), EC 2.3.1.179, 2.3.1.41
   H+ + Octanoyl-ACP + Malonyl-acyl-carrierprotein- => CO2 + 3-oxodecanoyl-acp + ACP  (cytosol)
   Genes: HFBJIN_05810 or HFBJIN_05830 or HFBJIN_10905 or HFBJIN_20365

9. Hexanoyl-[acyl-carrier protein]:malonyl-CoA C-acyltransferase(decarboxylating, oxoacyl- and enoyl-reducing), EC 1.3.1.9
   H+ + NADH + (2E)-Hexenoyl-[acp] => NAD + Hexanoyl-ACP  (cytosol)
   Genes: HFBJIN_10850 or HFBJIN_10905

10. hexanoyl-[acyl-carrier protein]:malonyl-[acyl-carrier-protein] C-acyltransferase (decarboxylating), EC 2.3.1.179, 2.3.1.41
   H+ + Hexanoyl-ACP + Malonyl-acyl-carrierprotein- => CO2 + 3-oxooctanoyl-acp + ACP  (cytosol)
   Genes: HFBJIN_05810 or HFBJIN_05830 or HFBJIN_10905 or HFBJIN_20365

11. Decanoyl-[acyl-carrier protein]:malonyl-CoA C-acyltransferase(decarboxylating, oxoacyl- and enoyl-reducing), EC 1.3.1.9
   H+ + NADH + (2E)-Decenoyl-[acp] => NAD + Decanoyl-ACP  (cytosol)
   Genes: HFBJIN_10850 or HFBJIN_10905

12. Decanoyl-[acyl-carrier protein]:malonyl-[acyl-carrier-protein] C-acyltransferase (decarboxylating), EC 2.3.1.179, 2.3.1.41
   H+ + Decanoyl-ACP + Malonyl-acyl-carrierprotein- => CO2 + 3-oxododecanoyl-acp + ACP  (cytosol)
   Genes: HFBJIN_05810 or HFBJIN_05830 or HFBJIN_10905 or HFBJIN_20365

13. Hexadecanoyl-[acyl-carrier protein]:malonyl-CoA C-acyltransferase(decarboxylating, oxoacyl- and enoyl-reducing), EC 1.3.1.9
   H+ + NADH + (2E)-Hexadecenoyl-[acp] => NAD + hexadecanoyl-acp  (cytosol)
   Genes: HFBJIN_10850 or HFBJIN_10905

14. acyl-[acyl-carrier-protein]:NAD+ oxidoreductase, EC 1.3.1.9
   H+ + NADH + trans-2,3-Dehydroacyl-[acyl-carrier protein] => NAD + Acyl-[acyl-carrier protein]  (cytosol)
   Genes: HFBJIN_10850

15. rxn07579, EC 1.3.1.9
   H+ + NADH + (2E)-Octadecenoyl-[acp] => NAD + Stearoyl-[acyl-carrier protein]  (cytosol)
   Genes: HFBJIN_10850

16. 3-oxoacyl-[acyl-carrier-protein] synthase (n-C12:1), EC 2.3.1.179, 2.3.1.41
   H+ + Malonyl-acyl-carrierprotein- + cis-dec-3-enoyl-[acyl-carrier protein] => CO2 + ACP + 3-oxo-cis-dodec-5-enoyl-[acyl-carrier protein]  (cytosol)
   Genes: HFBJIN_05830 or HFBJIN_20365

17. enoyl-[acyl-carrier-protein] reductase (NADH) (n-C12:1), EC 1.3.1.9
   H+ + NADH + trans-3-cis-5-dodecenoyl-[acyl-carrier protein] <=> NAD + cis-dodec-5-enoyl-[acyl-carrier protein]  (cytosol)
   Genes: HFBJIN_10850

18. 3-oxoacyl-[acyl-carrier-protein] synthase (n-C14:1), EC 2.3.1.179, 2.3.1.41
   H+ + Malonyl-acyl-carrierprotein- + cis-dodec-5-enoyl-[acyl-carrier protein] => CO2 + ACP + 3-oxo-cis-myristol-7-eoyl-[acyl-carrier protein]  (cytosol)
   Genes: HFBJIN_05830 or HFBJIN_20365

19. enoyl-[acyl-carrier-protein] reductase (NADH) (n-C14:1), EC 1.3.1.9
   H+ + NADH + trans-3-cis-7-myristoleoyl-[acyl-carrier protein] <=> NAD + Tetradecenoyl-ACP  (cytosol)
   Genes: HFBJIN_10850

20. 3-oxoacyl-[acyl-carrier-protein] synthase (n-C16:1), EC 2.3.1.179, 2.3.1.41
   H+ + Malonyl-acyl-carrierprotein- + Tetradecenoyl-ACP => CO2 + ACP + 3-oxo-cis-palm-9-eoyl-[acyl-carrier protein]  (cytosol)
   Genes: HFBJIN_05830 or HFBJIN_20365

21. trans hexadecenoyl-[acp] reductase, EC 1.3.1.9
   H+ + NADH + (2E)-Hexadecenoyl-[acp] => NAD + Palmitoyl-ACP  (cytosol)
   Genes: HFBJIN_10850

22. 3-oxoacyl-[acyl-carrier-protein] synthase (n-C18:0), EC 2.3.1.179, 2.3.1.41
   H+ + Malonyl-acyl-carrierprotein- + Palmitoyl-ACP => CO2 + ACP + 3-Oxooctadecanoyl-[acyl-carrier protein]  (cytosol)
   Genes: HFBJIN_05830 or HFBJIN_20365

23. enoyl-[acyl-carrier-protein] reductase (NADH) (n-C16:1), EC 1.3.1.9
   H+ + NADH + trans-3-cis-9-palmitoleoyl-[acyl-carrier protein] <=> NAD + Hexadecenoyl-ACP  (cytosol)
   Genes: HFBJIN_10850

24. 3-oxoacyl-[acyl-carrier-protein] synthase (n-C18:1), EC 2.3.1.179, 2.3.1.41
   H+ + Malonyl-acyl-carrierprotein- + Hexadecenoyl-ACP => CO2 + ACP + 3-oxo-cis-vacc-11-enoyl-[acyl-carrier protein]  (cytosol)
   Genes: HFBJIN_05830 or HFBJIN_20365

25. enoyl-[acyl-carrier-protein] reductase (NADH) (n-C18:1), EC 1.3.1.9
   H+ + NADH + trans-3-cis-11-vacceoyl-[acyl-carrier protein] <=> NAD + Octadecenoyl-ACP  (cytosol)
   Genes: HFBJIN_10850

26. b-ketoacyl synthetase (Iso-C14:0), EC 2.3.1.179, 2.3.1.41
   12 H+ + 8 NADPH + 4 Malonyl-acyl-carrierprotein- + Iso-C6:0 ACP => 4 H2O + 4 CO2 + 8 NADP + 4 ACP + Iso-C14:0 ACP  (cytosol)
   Genes: HFBJIN_05830 or HFBJIN_20365

27. b-ketoacyl synthetase (Iso-C15:0), EC 2.3.1.179, 2.3.1.41
   12 H+ + 8 NADPH + 4 Malonyl-acyl-carrierprotein- + Iso-C7:0 ACP => 4 H2O + 4 CO2 + 8 NADP + 4 ACP + iso-C15:0 ACP  (cytosol)
   Genes: HFBJIN_05830 or HFBJIN_20365

28. b-ketoacyl synthetase (C15:0), EC 2.3.1.179, 2.3.1.41
   15 H+ + 10 NADPH + 5 Malonyl-acyl-carrierprotein- + Fatty Acid (n-C5:0 ACP) => 5 H2O + 5 CO2 + 10 NADP + 5 ACP + pentadecanoyl-ACP (n-C15:0ACP)  (cytosol)
   Genes: HFBJIN_05830 or HFBJIN_20365

29. b-ketoacyl synthetase (Iso-C16:0), EC 2.3.1.179, 2.3.1.41
   15 H+ + 10 NADPH + 5 Malonyl-acyl-carrierprotein- + Iso-C6:0 ACP => 5 H2O + 5 CO2 + 10 NADP + 5 ACP + Iso-C16:0 ACP  (cytosol)
   Genes: HFBJIN_05830 or HFBJIN_20365

30. b-ketoacyl synthetase (C17:0), EC 2.3.1.179, 2.3.1.41
   18 H+ + 12 NADPH + 6 Malonyl-acyl-carrierprotein- + Fatty Acid (n-C5:0 ACP) => 6 H2O + 6 CO2 + 12 NADP + 6 ACP + heptadecanoyl-ACP (n-C17:0ACP)  (cytosol)
   Genes: HFBJIN_05830 or HFBJIN_20365

31. MALONYL-ACPDECARBOX-RXN, EC 2.3.1.179, 2.3.1.41
   H+ + Malonyl-acyl-carrierprotein- => CO2 + Acetyl-ACP  (cytosol)
   Genes: HFBJIN_05830 or HFBJIN_20365

32. Acyl-[acyl-carrier-protein]:malonyl-[acyl-carrier-protein] C-acyltransferase (decarboxylating), EC 2.3.1.179, 2.3.1.41
   H+ + Malonyl-acyl-carrierprotein- + Acetyl-ACP => CO2 + Acetoacetyl-ACP + ACP  (cytosol)
   Genes: HFBJIN_05810 or HFBJIN_05830 or HFBJIN_10905 or HFBJIN_20365

Genes: HFBJIN_10850, HFBJIN_10905, HFBJIN_05810, HFBJIN_05830, HFBJIN_20365

Subsystem: oleate biosynthesis IV (anaerobic)